modelPP_hLF (edkerk/pcSecYeastSpecies): Reactions with no subsystem (part 106 of 115)
Organism: Komagataella phaffii GS115
18092 reactions and 849 genes.

17210. r_PAS_chr4_0600_peptide_translation
   3134 H2O + 1567 ATP + 1567 GTP + 36 L-Tyrosyl-tRNA(Tyr) + 54 L-Alanyl-tRNA(Ala) + 35 L-Arginyl-tRNA(Arg) + 40 L-Asparaginyl-tRNA(Asn) + 17 L-Cysteinyl-tRNA(Cys) + 31 L-Glutaminyl-tRNA(Gln) + 40 Glycyl-tRNA(Gly) + 13 L-Histidyl-tRNA(His) + 44 L-Isoleucyl-tRNA(Ile) + 72 L-Leucyl-tRNA(Leu) + 36 L-Lysine-tRNA (Lys) + 14 L-Methionyl-tRNA (Met) + 35 L-Phenylalanyl-tRNA(Phe) + 41 L-Prolyl-tRNA(Pro) + 71 L-Seryl-tRNA(Ser) + 61 L-Threonyl-tRNA(Thr) + 7 L-Tryptophanyl-tRNA(Trp) + 51 L-Valyl-tRNA(Val) + 43 L-Aspartyl-tRNA(Asp) + 42 L-Glutamyl-tRNA(Glu) -> 3134 H+ + 3134 Phosphate + 1567 ADP + 1567 GDP + 36 tRNA(Tyr) + 54 tRNA(Ala) + 35 tRNA(Arg) + 40 tRNA(Asn) + 17 tRNA(Cys) + 31 tRNA(Gln) + 40 tRNA(Gly) + 13 tRNA(His) + 44 tRNA(Ile) + 72 tRNA(Leu) + 36 tRNA(Lys) + 14 tRNA(Met) + 35 tRNA(Phe) + 41 tRNA(Pro) + 71 tRNA(Ser) + 61 tRNA(Thr) + 7 tRNA(Trp) + 51 tRNA(Val) + 43 tRNA(Asp) + 42 tRNA (Glu) + PAS_chr4_0600_peptide  (cytoplasm)

17211. r_PAS_chr4_0606_peptide_translation
   4158 H2O + 2079 ATP + 2079 GTP + 20 L-Tyrosyl-tRNA(Tyr) + 56 L-Alanyl-tRNA(Ala) + 17 L-Arginyl-tRNA(Arg) + 44 L-Asparaginyl-tRNA(Asn) + 6 L-Cysteinyl-tRNA(Cys) + 34 L-Glutaminyl-tRNA(Gln) + 42 Glycyl-tRNA(Gly) + 20 L-Histidyl-tRNA(His) + 66 L-Isoleucyl-tRNA(Ile) + 75 L-Leucyl-tRNA(Leu) + 82 L-Lysine-tRNA (Lys) + 8 L-Methionyl-tRNA (Met) + 23 L-Phenylalanyl-tRNA(Phe) + 33 L-Prolyl-tRNA(Pro) + 112 L-Seryl-tRNA(Ser) + 94 L-Threonyl-tRNA(Thr) + 2 L-Tryptophanyl-tRNA(Trp) + 72 L-Valyl-tRNA(Val) + 91 L-Aspartyl-tRNA(Asp) + 142 L-Glutamyl-tRNA(Glu) -> 4158 H+ + 4158 Phosphate + 2079 ADP + 2079 GDP + 20 tRNA(Tyr) + 56 tRNA(Ala) + 17 tRNA(Arg) + 44 tRNA(Asn) + 6 tRNA(Cys) + 34 tRNA(Gln) + 42 tRNA(Gly) + 20 tRNA(His) + 66 tRNA(Ile) + 75 tRNA(Leu) + 82 tRNA(Lys) + 8 tRNA(Met) + 23 tRNA(Phe) + 33 tRNA(Pro) + 112 tRNA(Ser) + 94 tRNA(Thr) + 2 tRNA(Trp) + 72 tRNA(Val) + 91 tRNA(Asp) + 142 tRNA (Glu) + PAS_chr4_0606_peptide  (cytoplasm)

17212. r_PAS_chr4_0650_peptide_translation
   610 H2O + 305 ATP + 305 GTP + 2 L-Tyrosyl-tRNA(Tyr) + 6 L-Alanyl-tRNA(Ala) + 8 L-Arginyl-tRNA(Arg) + 7 L-Asparaginyl-tRNA(Asn) + 5 L-Glutaminyl-tRNA(Gln) + 7 Glycyl-tRNA(Gly) + 3 L-Histidyl-tRNA(His) + 11 L-Isoleucyl-tRNA(Ile) + 10 L-Leucyl-tRNA(Leu) + 21 L-Lysine-tRNA (Lys) + 2 L-Methionyl-tRNA (Met) + 4 L-Phenylalanyl-tRNA(Phe) + 5 L-Prolyl-tRNA(Pro) + 19 L-Seryl-tRNA(Ser) + 12 L-Threonyl-tRNA(Thr) + 3 L-Tryptophanyl-tRNA(Trp) + 9 L-Valyl-tRNA(Val) + 6 L-Aspartyl-tRNA(Asp) + 12 L-Glutamyl-tRNA(Glu) -> 610 H+ + 610 Phosphate + 305 ADP + 305 GDP + 2 tRNA(Tyr) + 6 tRNA(Ala) + 8 tRNA(Arg) + 7 tRNA(Asn) + 5 tRNA(Gln) + 7 tRNA(Gly) + 3 tRNA(His) + 11 tRNA(Ile) + 10 tRNA(Leu) + 21 tRNA(Lys) + 2 tRNA(Met) + 4 tRNA(Phe) + 5 tRNA(Pro) + 19 tRNA(Ser) + 12 tRNA(Thr) + 3 tRNA(Trp) + 9 tRNA(Val) + 6 tRNA(Asp) + 12 tRNA (Glu) + PAS_chr4_0650_peptide  (cytoplasm)

17213. r_PAS_chr4_0695_peptide_translation
   2490 H2O + 1245 ATP + 1245 GTP + 25 L-Tyrosyl-tRNA(Tyr) + 22 L-Alanyl-tRNA(Ala) + 29 L-Arginyl-tRNA(Arg) + 49 L-Asparaginyl-tRNA(Asn) + 8 L-Cysteinyl-tRNA(Cys) + 24 L-Glutaminyl-tRNA(Gln) + 19 Glycyl-tRNA(Gly) + 9 L-Histidyl-tRNA(His) + 57 L-Isoleucyl-tRNA(Ile) + 63 L-Leucyl-tRNA(Leu) + 53 L-Lysine-tRNA (Lys) + 14 L-Methionyl-tRNA (Met) + 31 L-Phenylalanyl-tRNA(Phe) + 18 L-Prolyl-tRNA(Pro) + 51 L-Seryl-tRNA(Ser) + 35 L-Threonyl-tRNA(Thr) + 4 L-Tryptophanyl-tRNA(Trp) + 28 L-Valyl-tRNA(Val) + 41 L-Aspartyl-tRNA(Asp) + 42 L-Glutamyl-tRNA(Glu) -> 2490 H+ + 2490 Phosphate + 1245 ADP + 1245 GDP + 25 tRNA(Tyr) + 22 tRNA(Ala) + 29 tRNA(Arg) + 49 tRNA(Asn) + 8 tRNA(Cys) + 24 tRNA(Gln) + 19 tRNA(Gly) + 9 tRNA(His) + 57 tRNA(Ile) + 63 tRNA(Leu) + 53 tRNA(Lys) + 14 tRNA(Met) + 31 tRNA(Phe) + 18 tRNA(Pro) + 51 tRNA(Ser) + 35 tRNA(Thr) + 4 tRNA(Trp) + 28 tRNA(Val) + 41 tRNA(Asp) + 42 tRNA (Glu) + PAS_chr4_0695_peptide  (cytoplasm)

17214. r_PAS_chr4_0746_peptide_translation
   2730 H2O + 1365 ATP + 1365 GTP + 12 L-Tyrosyl-tRNA(Tyr) + 43 L-Alanyl-tRNA(Ala) + 26 L-Arginyl-tRNA(Arg) + 62 L-Asparaginyl-tRNA(Asn) + 4 L-Cysteinyl-tRNA(Cys) + 31 L-Glutaminyl-tRNA(Gln) + 18 Glycyl-tRNA(Gly) + 13 L-Histidyl-tRNA(His) + 30 L-Isoleucyl-tRNA(Ile) + 60 L-Leucyl-tRNA(Leu) + 59 L-Lysine-tRNA (Lys) + 9 L-Methionyl-tRNA (Met) + 22 L-Phenylalanyl-tRNA(Phe) + 42 L-Prolyl-tRNA(Pro) + 97 L-Seryl-tRNA(Ser) + 37 L-Threonyl-tRNA(Thr) + 7 L-Tryptophanyl-tRNA(Trp) + 36 L-Valyl-tRNA(Val) + 36 L-Aspartyl-tRNA(Asp) + 38 L-Glutamyl-tRNA(Glu) -> 2730 H+ + 2730 Phosphate + 1365 ADP + 1365 GDP + 12 tRNA(Tyr) + 43 tRNA(Ala) + 26 tRNA(Arg) + 62 tRNA(Asn) + 4 tRNA(Cys) + 31 tRNA(Gln) + 18 tRNA(Gly) + 13 tRNA(His) + 30 tRNA(Ile) + 60 tRNA(Leu) + 59 tRNA(Lys) + 9 tRNA(Met) + 22 tRNA(Phe) + 42 tRNA(Pro) + 97 tRNA(Ser) + 37 tRNA(Thr) + 7 tRNA(Trp) + 36 tRNA(Val) + 36 tRNA(Asp) + 38 tRNA (Glu) + PAS_chr4_0746_peptide  (cytoplasm)

17215. r_PAS_chr4_0775_peptide_translation
   850 H2O + 425 ATP + 425 GTP + 18 L-Tyrosyl-tRNA(Tyr) + 11 L-Alanyl-tRNA(Ala) + 8 L-Arginyl-tRNA(Arg) + 8 L-Asparaginyl-tRNA(Asn) + 6 L-Glutaminyl-tRNA(Gln) + 8 Glycyl-tRNA(Gly) + 3 L-Histidyl-tRNA(His) + 24 L-Isoleucyl-tRNA(Ile) + 27 L-Leucyl-tRNA(Leu) + 12 L-Lysine-tRNA (Lys) + 4 L-Methionyl-tRNA (Met) + 18 L-Phenylalanyl-tRNA(Phe) + 4 L-Prolyl-tRNA(Pro) + 16 L-Seryl-tRNA(Ser) + 10 L-Threonyl-tRNA(Thr) + 4 L-Tryptophanyl-tRNA(Trp) + 19 L-Valyl-tRNA(Val) + 5 L-Aspartyl-tRNA(Asp) + 7 L-Glutamyl-tRNA(Glu) -> 850 H+ + 850 Phosphate + 425 ADP + 425 GDP + 18 tRNA(Tyr) + 11 tRNA(Ala) + 8 tRNA(Arg) + 8 tRNA(Asn) + 6 tRNA(Gln) + 8 tRNA(Gly) + 3 tRNA(His) + 24 tRNA(Ile) + 27 tRNA(Leu) + 12 tRNA(Lys) + 4 tRNA(Met) + 18 tRNA(Phe) + 4 tRNA(Pro) + 16 tRNA(Ser) + 10 tRNA(Thr) + 4 tRNA(Trp) + 19 tRNA(Val) + 5 tRNA(Asp) + 7 tRNA (Glu) + PAS_chr4_0775_peptide  (cytoplasm)

17216. r_PAS_chr4_0798_peptide_translation
   3798 H2O + 1899 ATP + 1899 GTP + 26 L-Tyrosyl-tRNA(Tyr) + 75 L-Alanyl-tRNA(Ala) + 38 L-Arginyl-tRNA(Arg) + 49 L-Asparaginyl-tRNA(Asn) + 10 L-Cysteinyl-tRNA(Cys) + 35 L-Glutaminyl-tRNA(Gln) + 39 Glycyl-tRNA(Gly) + 16 L-Histidyl-tRNA(His) + 73 L-Isoleucyl-tRNA(Ile) + 115 L-Leucyl-tRNA(Leu) + 73 L-Lysine-tRNA (Lys) + 16 L-Methionyl-tRNA (Met) + 37 L-Phenylalanyl-tRNA(Phe) + 22 L-Prolyl-tRNA(Pro) + 71 L-Seryl-tRNA(Ser) + 50 L-Threonyl-tRNA(Thr) + 5 L-Tryptophanyl-tRNA(Trp) + 65 L-Valyl-tRNA(Val) + 58 L-Aspartyl-tRNA(Asp) + 76 L-Glutamyl-tRNA(Glu) -> 3798 H+ + 3798 Phosphate + 1899 ADP + 1899 GDP + 26 tRNA(Tyr) + 75 tRNA(Ala) + 38 tRNA(Arg) + 49 tRNA(Asn) + 10 tRNA(Cys) + 35 tRNA(Gln) + 39 tRNA(Gly) + 16 tRNA(His) + 73 tRNA(Ile) + 115 tRNA(Leu) + 73 tRNA(Lys) + 16 tRNA(Met) + 37 tRNA(Phe) + 22 tRNA(Pro) + 71 tRNA(Ser) + 50 tRNA(Thr) + 5 tRNA(Trp) + 65 tRNA(Val) + 58 tRNA(Asp) + 76 tRNA (Glu) + PAS_chr4_0798_peptide  (cytoplasm)

17217. r_PAS_chr4_0844_peptide_translation
   1890 H2O + 945 ATP + 945 GTP + 16 L-Tyrosyl-tRNA(Tyr) + 45 L-Alanyl-tRNA(Ala) + 7 L-Arginyl-tRNA(Arg) + 18 L-Asparaginyl-tRNA(Asn) + 6 L-Cysteinyl-tRNA(Cys) + 19 L-Glutaminyl-tRNA(Gln) + 20 Glycyl-tRNA(Gly) + 13 L-Histidyl-tRNA(His) + 28 L-Isoleucyl-tRNA(Ile) + 39 L-Leucyl-tRNA(Leu) + 38 L-Lysine-tRNA (Lys) + 5 L-Methionyl-tRNA (Met) + 19 L-Phenylalanyl-tRNA(Phe) + 24 L-Prolyl-tRNA(Pro) + 27 L-Seryl-tRNA(Ser) + 19 L-Threonyl-tRNA(Thr) + 4 L-Tryptophanyl-tRNA(Trp) + 36 L-Valyl-tRNA(Val) + 34 L-Aspartyl-tRNA(Asp) + 55 L-Glutamyl-tRNA(Glu) -> 1890 H+ + 1890 Phosphate + 945 ADP + 945 GDP + 16 tRNA(Tyr) + 45 tRNA(Ala) + 7 tRNA(Arg) + 18 tRNA(Asn) + 6 tRNA(Cys) + 19 tRNA(Gln) + 20 tRNA(Gly) + 13 tRNA(His) + 28 tRNA(Ile) + 39 tRNA(Leu) + 38 tRNA(Lys) + 5 tRNA(Met) + 19 tRNA(Phe) + 24 tRNA(Pro) + 27 tRNA(Ser) + 19 tRNA(Thr) + 4 tRNA(Trp) + 36 tRNA(Val) + 34 tRNA(Asp) + 55 tRNA (Glu) + PAS_chr4_0844_peptide  (cytoplasm)

17218. r_PAS_chr4_0852_peptide_translation
   1822 H2O + 911 ATP + 911 GTP + 20 L-Tyrosyl-tRNA(Tyr) + 14 L-Alanyl-tRNA(Ala) + 22 L-Arginyl-tRNA(Arg) + 25 L-Asparaginyl-tRNA(Asn) + 4 L-Cysteinyl-tRNA(Cys) + 17 L-Glutaminyl-tRNA(Gln) + 20 Glycyl-tRNA(Gly) + 5 L-Histidyl-tRNA(His) + 40 L-Isoleucyl-tRNA(Ile) + 54 L-Leucyl-tRNA(Leu) + 39 L-Lysine-tRNA (Lys) + 11 L-Methionyl-tRNA (Met) + 20 L-Phenylalanyl-tRNA(Phe) + 24 L-Prolyl-tRNA(Pro) + 30 L-Seryl-tRNA(Ser) + 24 L-Threonyl-tRNA(Thr) + 3 L-Tryptophanyl-tRNA(Trp) + 30 L-Valyl-tRNA(Val) + 28 L-Aspartyl-tRNA(Asp) + 25 L-Glutamyl-tRNA(Glu) -> 1822 H+ + 1822 Phosphate + 911 ADP + 911 GDP + 20 tRNA(Tyr) + 14 tRNA(Ala) + 22 tRNA(Arg) + 25 tRNA(Asn) + 4 tRNA(Cys) + 17 tRNA(Gln) + 20 tRNA(Gly) + 5 tRNA(His) + 40 tRNA(Ile) + 54 tRNA(Leu) + 39 tRNA(Lys) + 11 tRNA(Met) + 20 tRNA(Phe) + 24 tRNA(Pro) + 30 tRNA(Ser) + 24 tRNA(Thr) + 3 tRNA(Trp) + 30 tRNA(Val) + 28 tRNA(Asp) + 25 tRNA (Glu) + PAS_chr4_0852_peptide  (cytoplasm)

17219. AT250_GQ_6800282 folding into c
   AT250_GQ_6800282_peptide -> AT250_GQ_6800282_folding  (cytoplasm)

17220. AT250_GQ_6800282 Misfolding
   AT250_GQ_6800282_folding -> AT250_GQ_6800282_misfolding  (cytoplasm)

17221. AT250_GQ_6800282 Misfolding
   AT250_GQ_6800282_misfolding -> AT250_GQ_6800282_subunit  (cytoplasm)

17222. r_AT250_GQ_6800282_subunit_degradation
   204 H2O + 204 ATP + AT250_GQ_6800282_subunit -> 204 H+ + 204 Phosphate + 4 L-Glutamine + 16 L-Glutamate + 204 ADP + 3 L-Methionine + 16 L-Serine + 6 L-Alanine + 9 L-Aspartate + 9 Glycine + 6 L-Asparagine + 2 L-Arginine + 8 L-Phenylalanine + 19 L-Lysine + 3 L-Tyrosine + 10 L-Threonine + 14 L-Leucine + 2 L-Histidine + 19 L-Valine + 6 L-Proline + 6 L-Isoleucine  (cytoplasm)

17223. AT250_GQ_6803480 folding into c
   AT250_GQ_6803480_peptide -> AT250_GQ_6803480_folding  (cytoplasm)

17224. AT250_GQ_6803480 Misfolding
   AT250_GQ_6803480_folding -> AT250_GQ_6803480_misfolding  (cytoplasm)

17225. AT250_GQ_6803480 Misfolding
   AT250_GQ_6803480_misfolding -> AT250_GQ_6803480_subunit  (cytoplasm)

17226. r_AT250_GQ_6803480_subunit_degradation
   179 H2O + 179 ATP + AT250_GQ_6803480_subunit -> 179 H+ + 179 Phosphate + 4 L-Glutamine + 7 L-Glutamate + 179 ADP + 3 L-Methionine + 10 L-Serine + 20 L-Alanine + 9 L-Aspartate + 6 Glycine + 9 L-Asparagine + 13 L-Arginine + L-Tryptophan + 2 L-Phenylalanine + 10 L-Lysine + L-Tyrosine + 11 L-Threonine + 10 L-Leucine + 3 L-Histidine + 11 L-Valine + 6 L-Proline + 3 L-Isoleucine  (cytoplasm)

17227. AT250_GQ_6803631 folding into c
   AT250_GQ_6803631_peptide -> AT250_GQ_6803631_folding  (cytoplasm)

17228. AT250_GQ_6803631 Misfolding
   AT250_GQ_6803631_folding -> AT250_GQ_6803631_misfolding  (cytoplasm)

17229. AT250_GQ_6803631 Misfolding
   AT250_GQ_6803631_misfolding -> AT250_GQ_6803631_subunit  (cytoplasm)

17230. r_AT250_GQ_6803631_subunit_degradation
   234 H2O + 234 ATP + AT250_GQ_6803631_subunit -> 234 H+ + 234 Phosphate + 13 L-Glutamine + 11 L-Glutamate + 234 ADP + 4 L-Methionine + 10 L-Serine + 11 L-Alanine + 9 L-Aspartate + 12 Glycine + 10 L-Asparagine + 19 L-Arginine + 7 L-Phenylalanine + 21 L-Lysine + 2 L-Tyrosine + 15 L-Threonine + 14 L-Leucine + 3 L-Histidine + 8 L-Valine + 7 L-Proline + 5 L-Isoleucine  (cytoplasm)

17231. AT250_GQ_6804763 folding into c
   AT250_GQ_6804763_peptide -> AT250_GQ_6804763_folding  (cytoplasm)

17232. AT250_GQ_6804763 Misfolding
   AT250_GQ_6804763_folding -> AT250_GQ_6804763_misfolding  (cytoplasm)

17233. AT250_GQ_6804763 Misfolding
   AT250_GQ_6804763_misfolding -> AT250_GQ_6804763_subunit  (cytoplasm)

17234. r_AT250_GQ_6804763_subunit_degradation
   140 H2O + 140 ATP + AT250_GQ_6804763_subunit -> 140 H+ + 140 Phosphate + 2 L-Glutamine + 12 L-Glutamate + 140 ADP + 4 L-Methionine + 5 L-Serine + 3 L-Alanine + 6 L-Aspartate + Glycine + 7 L-Asparagine + 10 L-Arginine + L-Tryptophan + 6 L-Phenylalanine + 9 L-Lysine + 2 L-Tyrosine + 7 L-Threonine + 2 L-Cysteine + 13 L-Leucine + 2 L-Histidine + 4 L-Valine + 3 L-Proline + 10 L-Isoleucine  (cytoplasm)

17235. AT250_GQ_6805098 folding into c
   AT250_GQ_6805098_peptide -> AT250_GQ_6805098_folding  (cytoplasm)

17236. AT250_GQ_6805098 Misfolding
   AT250_GQ_6805098_folding -> AT250_GQ_6805098_misfolding  (cytoplasm)

17237. AT250_GQ_6805098 Misfolding
   AT250_GQ_6805098_misfolding -> AT250_GQ_6805098_subunit  (cytoplasm)

17238. r_AT250_GQ_6805098_subunit_degradation
   863 H2O + 863 ATP + AT250_GQ_6805098_subunit -> 863 H+ + 863 Phosphate + 26 L-Glutamine + 73 L-Glutamate + 863 ADP + 8 L-Methionine + 57 L-Serine + 51 L-Alanine + 38 L-Aspartate + 30 Glycine + 23 L-Asparagine + 30 L-Arginine + 5 L-Tryptophan + 27 L-Phenylalanine + 67 L-Lysine + 16 L-Tyrosine + 29 L-Threonine + 4 L-Cysteine + 73 L-Leucine + 13 L-Histidine + 47 L-Valine + 15 L-Proline + 33 L-Isoleucine  (cytoplasm)

17239. PAS_FragB_0036 folding into c
   PAS_FragB_0036_peptide -> PAS_FragB_0036_folding  (cytoplasm)

17240. PAS_FragB_0036 Misfolding
   PAS_FragB_0036_folding -> PAS_FragB_0036_misfolding  (cytoplasm)

17241. PAS_FragB_0036 Misfolding
   PAS_FragB_0036_misfolding -> PAS_FragB_0036_subunit  (cytoplasm)

17242. r_PAS_FragB_0036_subunit_degradation
   131 H2O + 131 ATP + PAS_FragB_0036_subunit -> 131 H+ + 131 Phosphate + 4 L-Glutamine + 7 L-Glutamate + 131 ADP + 3 L-Methionine + 4 L-Serine + 10 L-Alanine + L-Aspartate + 6 Glycine + 5 L-Asparagine + 13 L-Arginine + 2 L-Phenylalanine + 12 L-Lysine + L-Tyrosine + 6 L-Threonine + 6 L-Leucine + 3 L-Histidine + 9 L-Valine + 3 L-Proline + 7 L-Isoleucine  (cytoplasm)

17243. PAS_FragD_0013 folding into c
   PAS_FragD_0013_peptide -> PAS_FragD_0013_folding  (cytoplasm)

17244. PAS_FragD_0013 Misfolding
   PAS_FragD_0013_folding -> PAS_FragD_0013_misfolding  (cytoplasm)

17245. PAS_FragD_0013 Misfolding
   PAS_FragD_0013_misfolding -> PAS_FragD_0013_subunit  (cytoplasm)

17246. r_PAS_FragD_0013_subunit_degradation
   144 H2O + 144 ATP + PAS_FragD_0013_subunit -> 144 H+ + 144 Phosphate + 7 L-Glutamine + 11 L-Glutamate + 144 ADP + 2 L-Methionine + 4 L-Serine + 2 L-Alanine + 4 L-Aspartate + 7 Glycine + 3 L-Asparagine + 8 L-Arginine + L-Tryptophan + 4 L-Phenylalanine + 10 L-Lysine + 8 L-Tyrosine + 6 L-Threonine + 12 L-Leucine + 3 L-Histidine + 7 L-Valine + 6 L-Proline + 7 L-Isoleucine  (cytoplasm)

17247. PAS_FragD_0014 folding into c
   PAS_FragD_0014_peptide -> PAS_FragD_0014_folding  (cytoplasm)

17248. PAS_FragD_0014 Misfolding
   PAS_FragD_0014_folding -> PAS_FragD_0014_misfolding  (cytoplasm)

17249. PAS_FragD_0014 Misfolding
   PAS_FragD_0014_misfolding -> PAS_FragD_0014_subunit  (cytoplasm)

17250. r_PAS_FragD_0014_subunit_degradation
   309 H2O + 309 ATP + PAS_FragD_0014_subunit -> 309 H+ + 309 Phosphate + 15 L-Glutamine + 19 L-Glutamate + 309 ADP + 5 L-Methionine + 9 L-Serine + 19 L-Alanine + 11 L-Aspartate + 16 Glycine + 7 L-Asparagine + 25 L-Arginine + 8 L-Phenylalanine + 28 L-Lysine + 6 L-Tyrosine + 8 L-Threonine + 3 L-Cysteine + 17 L-Leucine + 5 L-Histidine + 17 L-Valine + 8 L-Proline + 13 L-Isoleucine  (cytoplasm)

17251. PAS_c034_0038 folding into c
   PAS_c034_0038_peptide -> PAS_c034_0038_folding  (cytoplasm)

17252. PAS_c034_0038 Misfolding
   PAS_c034_0038_folding -> PAS_c034_0038_misfolding  (cytoplasm)

17253. PAS_c034_0038 Misfolding
   PAS_c034_0038_misfolding -> PAS_c034_0038_subunit  (cytoplasm)

17254. r_PAS_c034_0038_subunit_degradation
   353 H2O + 353 ATP + PAS_c034_0038_subunit -> 353 H+ + 353 Phosphate + 15 L-Glutamine + 19 L-Glutamate + 353 ADP + 4 L-Methionine + 16 L-Serine + 7 L-Alanine + 25 L-Aspartate + 9 Glycine + 19 L-Asparagine + 6 L-Arginine + L-Tryptophan + 18 L-Phenylalanine + 24 L-Lysine + 11 L-Tyrosine + 10 L-Threonine + 2 L-Cysteine + 47 L-Leucine + 2 L-Histidine + 11 L-Valine + 8 L-Proline + 19 L-Isoleucine  (cytoplasm)

17255. PAS_c131_0011 folding into c
   PAS_c131_0011_peptide -> PAS_c131_0011_folding  (cytoplasm)

17256. PAS_c131_0011 Misfolding
   PAS_c131_0011_folding -> PAS_c131_0011_misfolding  (cytoplasm)

17257. PAS_c131_0011 Misfolding
   PAS_c131_0011_misfolding -> PAS_c131_0011_subunit  (cytoplasm)

17258. r_PAS_c131_0011_subunit_degradation
   172 H2O + 172 ATP + PAS_c131_0011_subunit -> 172 H+ + 172 Phosphate + 10 L-Glutamine + 9 L-Glutamate + 172 ADP + 2 L-Methionine + 13 L-Serine + 13 L-Alanine + 13 L-Aspartate + 4 Glycine + 5 L-Asparagine + 10 L-Arginine + 4 L-Tryptophan + 3 L-Phenylalanine + 7 L-Lysine + 3 L-Threonine + 13 L-Leucine + 15 L-Valine + 2 L-Proline + 8 L-Isoleucine  (cytoplasm)

17259. PAS_chr1-1_0031 folding into c
   PAS_chr1-1_0031_peptide -> PAS_chr1-1_0031_folding  (cytoplasm)

17260. PAS_chr1-1_0031 Misfolding
   PAS_chr1-1_0031_folding -> PAS_chr1-1_0031_misfolding  (cytoplasm)

17261. PAS_chr1-1_0031 Misfolding
   PAS_chr1-1_0031_misfolding -> PAS_chr1-1_0031_subunit  (cytoplasm)

17262. r_PAS_chr1-1_0031_subunit_degradation
   529 H2O + 529 ATP + PAS_chr1-1_0031_subunit -> 529 H+ + 529 Phosphate + 19 L-Glutamine + 49 L-Glutamate + 529 ADP + 7 L-Methionine + 23 L-Serine + 21 L-Alanine + 29 L-Aspartate + 22 Glycine + 16 L-Asparagine + 25 L-Arginine + 3 L-Tryptophan + 12 L-Phenylalanine + 38 L-Lysine + 14 L-Tyrosine + 23 L-Threonine + 8 L-Cysteine + 33 L-Leucine + 13 L-Histidine + 25 L-Valine + 12 L-Proline + 16 L-Isoleucine  (cytoplasm)

17263. PAS_chr1-1_0076 folding into c
   PAS_chr1-1_0076_peptide -> PAS_chr1-1_0076_folding  (cytoplasm)

17264. PAS_chr1-1_0076 Misfolding
   PAS_chr1-1_0076_folding -> PAS_chr1-1_0076_misfolding  (cytoplasm)

17265. PAS_chr1-1_0076 Misfolding
   PAS_chr1-1_0076_misfolding -> PAS_chr1-1_0076_subunit  (cytoplasm)

17266. r_PAS_chr1-1_0076_subunit_degradation
   169 H2O + 169 ATP + PAS_chr1-1_0076_subunit -> 169 H+ + 169 Phosphate + 4 L-Glutamine + 6 L-Glutamate + 169 ADP + 4 L-Methionine + 8 L-Serine + 7 L-Alanine + 6 L-Aspartate + 11 Glycine + 7 L-Asparagine + 9 L-Arginine + L-Tryptophan + 6 L-Phenylalanine + 10 L-Lysine + 3 L-Tyrosine + 7 L-Threonine + L-Cysteine + 10 L-Leucine + 4 L-Histidine + 11 L-Valine + 3 L-Proline + 13 L-Isoleucine  (cytoplasm)

17267. PAS_chr1-1_0183 folding into c
   PAS_chr1-1_0183_peptide -> PAS_chr1-1_0183_folding  (cytoplasm)

17268. PAS_chr1-1_0183 Misfolding
   PAS_chr1-1_0183_folding -> PAS_chr1-1_0183_misfolding  (cytoplasm)

17269. PAS_chr1-1_0183 Misfolding
   PAS_chr1-1_0183_misfolding -> PAS_chr1-1_0183_subunit  (cytoplasm)

17270. r_PAS_chr1-1_0183_subunit_degradation
   282 H2O + 282 ATP + PAS_chr1-1_0183_subunit -> 282 H+ + 282 Phosphate + 9 L-Glutamine + 8 L-Glutamate + 282 ADP + 8 L-Methionine + 18 L-Serine + 9 L-Alanine + 13 L-Aspartate + 9 Glycine + 14 L-Asparagine + 9 L-Arginine + L-Tryptophan + 9 L-Phenylalanine + 27 L-Lysine + 5 L-Tyrosine + 8 L-Threonine + 2 L-Cysteine + 27 L-Leucine + 2 L-Histidine + 22 L-Valine + 9 L-Proline + 9 L-Isoleucine  (cytoplasm)

17271. PAS_chr1-1_0186 folding into c
   PAS_chr1-1_0186_peptide -> PAS_chr1-1_0186_folding  (cytoplasm)

17272. PAS_chr1-1_0186 Misfolding
   PAS_chr1-1_0186_folding -> PAS_chr1-1_0186_misfolding  (cytoplasm)

17273. PAS_chr1-1_0186 Misfolding
   PAS_chr1-1_0186_misfolding -> PAS_chr1-1_0186_subunit  (cytoplasm)

17274. r_PAS_chr1-1_0186_subunit_degradation
   867 H2O + 867 ATP + PAS_chr1-1_0186_subunit -> 867 H+ + 867 Phosphate + 25 L-Glutamine + 64 L-Glutamate + 867 ADP + 6 L-Methionine + 46 L-Serine + 44 L-Alanine + 44 L-Aspartate + 35 Glycine + 37 L-Asparagine + 32 L-Arginine + 7 L-Tryptophan + 23 L-Phenylalanine + 62 L-Lysine + 17 L-Tyrosine + 36 L-Threonine + 4 L-Cysteine + 68 L-Leucine + 16 L-Histidine + 37 L-Valine + 36 L-Proline + 29 L-Isoleucine  (cytoplasm)

17275. PAS_chr1-1_0189 folding into c
   PAS_chr1-1_0189_peptide -> PAS_chr1-1_0189_folding  (cytoplasm)

17276. PAS_chr1-1_0189 Misfolding
   PAS_chr1-1_0189_folding -> PAS_chr1-1_0189_misfolding  (cytoplasm)

17277. PAS_chr1-1_0189 Misfolding
   PAS_chr1-1_0189_misfolding -> PAS_chr1-1_0189_subunit  (cytoplasm)

17278. r_PAS_chr1-1_0189_subunit_degradation
   214 H2O + 214 ATP + PAS_chr1-1_0189_subunit -> 214 H+ + 214 Phosphate + 6 L-Glutamine + 11 L-Glutamate + 214 ADP + 3 L-Methionine + 11 L-Serine + 16 L-Alanine + 9 L-Aspartate + 12 Glycine + 6 L-Asparagine + 8 L-Arginine + 4 L-Phenylalanine + 18 L-Lysine + L-Tyrosine + 6 L-Threonine + L-Cysteine + 10 L-Leucine + 2 L-Histidine + 13 L-Valine + 12 L-Proline + 17 L-Isoleucine  (cytoplasm)

17279. PAS_chr1-1_0199 folding into c
   PAS_chr1-1_0199_peptide -> PAS_chr1-1_0199_folding  (cytoplasm)

17280. PAS_chr1-1_0199 Misfolding
   PAS_chr1-1_0199_folding -> PAS_chr1-1_0199_misfolding  (cytoplasm)

17281. PAS_chr1-1_0199 Misfolding
   PAS_chr1-1_0199_misfolding -> PAS_chr1-1_0199_subunit  (cytoplasm)

17282. r_PAS_chr1-1_0199_subunit_degradation
   907 H2O + 907 ATP + PAS_chr1-1_0199_subunit -> 907 H+ + 907 Phosphate + 29 L-Glutamine + 36 L-Glutamate + 907 ADP + 4 L-Methionine + 58 L-Serine + 27 L-Alanine + 50 L-Aspartate + 43 Glycine + 50 L-Asparagine + 26 L-Arginine + 15 L-Tryptophan + 25 L-Phenylalanine + 47 L-Lysine + 17 L-Tyrosine + 37 L-Threonine + 13 L-Cysteine + 78 L-Leucine + 12 L-Histidine + 67 L-Valine + 22 L-Proline + 43 L-Isoleucine  (cytoplasm)

17283. PAS_chr1-1_0216 folding into c
   PAS_chr1-1_0216_peptide -> PAS_chr1-1_0216_folding  (cytoplasm)

17284. PAS_chr1-1_0216 Misfolding
   PAS_chr1-1_0216_folding -> PAS_chr1-1_0216_misfolding  (cytoplasm)

17285. PAS_chr1-1_0216 Misfolding
   PAS_chr1-1_0216_misfolding -> PAS_chr1-1_0216_subunit  (cytoplasm)

17286. r_PAS_chr1-1_0216_subunit_degradation
   315 H2O + 315 ATP + PAS_chr1-1_0216_subunit -> 315 H+ + 315 Phosphate + 11 L-Glutamine + 19 L-Glutamate + 315 ADP + 3 L-Methionine + 10 L-Serine + 34 L-Alanine + 8 L-Aspartate + 8 Glycine + 11 L-Asparagine + 11 L-Arginine + 2 L-Tryptophan + 6 L-Phenylalanine + 27 L-Lysine + 6 L-Tyrosine + 14 L-Threonine + L-Cysteine + 25 L-Leucine + 3 L-Histidine + 21 L-Valine + 13 L-Proline + 11 L-Isoleucine  (cytoplasm)

17287. PAS_chr1-1_0219 folding into c
   PAS_chr1-1_0219_peptide -> PAS_chr1-1_0219_folding  (cytoplasm)

17288. PAS_chr1-1_0219 Misfolding
   PAS_chr1-1_0219_folding -> PAS_chr1-1_0219_misfolding  (cytoplasm)

17289. PAS_chr1-1_0219 Misfolding
   PAS_chr1-1_0219_misfolding -> PAS_chr1-1_0219_subunit  (cytoplasm)

17290. r_PAS_chr1-1_0219_subunit_degradation
   330 H2O + 330 ATP + PAS_chr1-1_0219_subunit -> 330 H+ + 330 Phosphate + 8 L-Glutamine + 9 L-Glutamate + 330 ADP + 3 L-Methionine + 13 L-Serine + 23 L-Alanine + 8 L-Aspartate + 36 Glycine + 12 L-Asparagine + 24 L-Arginine + L-Tryptophan + 5 L-Phenylalanine + 21 L-Lysine + 5 L-Tyrosine + 14 L-Threonine + 16 L-Leucine + 8 L-Histidine + 17 L-Valine + 11 L-Proline + 21 L-Isoleucine  (cytoplasm)

17291. PAS_chr1-1_0236 folding into c
   PAS_chr1-1_0236_peptide -> PAS_chr1-1_0236_folding  (cytoplasm)

17292. PAS_chr1-1_0236 Misfolding
   PAS_chr1-1_0236_folding -> PAS_chr1-1_0236_misfolding  (cytoplasm)

17293. PAS_chr1-1_0236 Misfolding
   PAS_chr1-1_0236_misfolding -> PAS_chr1-1_0236_subunit  (cytoplasm)

17294. r_PAS_chr1-1_0236_subunit_degradation
   248 H2O + 248 ATP + PAS_chr1-1_0236_subunit -> 248 H+ + 248 Phosphate + 6 L-Glutamine + 15 L-Glutamate + 248 ADP + 4 L-Methionine + 12 L-Serine + 8 L-Alanine + 9 L-Aspartate + 12 Glycine + 11 L-Asparagine + 12 L-Arginine + 6 L-Phenylalanine + 18 L-Lysine + 7 L-Tyrosine + 9 L-Threonine + 2 L-Cysteine + 12 L-Leucine + 6 L-Histidine + 24 L-Valine + 3 L-Proline + 16 L-Isoleucine  (cytoplasm)

17295. PAS_chr1-1_0283 folding into c
   PAS_chr1-1_0283_peptide -> PAS_chr1-1_0283_folding  (cytoplasm)

17296. PAS_chr1-1_0283 Misfolding
   PAS_chr1-1_0283_folding -> PAS_chr1-1_0283_misfolding  (cytoplasm)

17297. PAS_chr1-1_0283 Misfolding
   PAS_chr1-1_0283_misfolding -> PAS_chr1-1_0283_subunit  (cytoplasm)

17298. r_PAS_chr1-1_0283_subunit_degradation
   106 H2O + 106 ATP + PAS_chr1-1_0283_subunit -> 106 H+ + 106 Phosphate + 4 L-Glutamine + 3 L-Glutamate + 106 ADP + 3 L-Methionine + 5 L-Serine + 6 L-Alanine + 3 L-Aspartate + 4 Glycine + 2 L-Asparagine + 4 L-Arginine + 5 L-Phenylalanine + 6 L-Lysine + 9 L-Threonine + 6 L-Cysteine + 7 L-Leucine + 2 L-Histidine + 8 L-Valine + 5 L-Proline + L-Isoleucine  (cytoplasm)

17299. PAS_chr1-1_0302 folding into c
   PAS_chr1-1_0302_peptide -> PAS_chr1-1_0302_folding  (cytoplasm)

17300. PAS_chr1-1_0302 Misfolding
   PAS_chr1-1_0302_folding -> PAS_chr1-1_0302_misfolding  (cytoplasm)

17301. PAS_chr1-1_0302 Misfolding
   PAS_chr1-1_0302_misfolding -> PAS_chr1-1_0302_subunit  (cytoplasm)

17302. r_PAS_chr1-1_0302_subunit_degradation
   156 H2O + 156 ATP + PAS_chr1-1_0302_subunit -> 156 H+ + 156 Phosphate + 7 L-Glutamine + 13 L-Glutamate + 156 ADP + 2 L-Methionine + 4 L-Serine + 16 L-Alanine + 2 L-Aspartate + 2 Glycine + 3 L-Asparagine + 15 L-Arginine + L-Phenylalanine + 17 L-Lysine + 2 L-Tyrosine + 5 L-Threonine + 13 L-Leucine + 2 L-Histidine + 9 L-Valine + 3 L-Proline + 5 L-Isoleucine  (cytoplasm)

17303. PAS_chr1-1_0337 folding into c
   PAS_chr1-1_0337_peptide -> PAS_chr1-1_0337_folding  (cytoplasm)

17304. PAS_chr1-1_0337 Misfolding
   PAS_chr1-1_0337_folding -> PAS_chr1-1_0337_misfolding  (cytoplasm)

17305. PAS_chr1-1_0337 Misfolding
   PAS_chr1-1_0337_misfolding -> PAS_chr1-1_0337_subunit  (cytoplasm)

17306. r_PAS_chr1-1_0337_subunit_degradation
   109 H2O + 109 ATP + PAS_chr1-1_0337_subunit -> 109 H+ + 109 Phosphate + 2 L-Glutamine + L-Glutamate + 109 ADP + 5 L-Methionine + 9 L-Serine + 4 L-Alanine + 8 Glycine + 6 L-Asparagine + 11 L-Arginine + L-Tryptophan + 3 L-Phenylalanine + 11 L-Lysine + 3 L-Tyrosine + 8 L-Threonine + 4 L-Cysteine + 3 L-Leucine + 3 L-Histidine + 2 L-Proline + L-Isoleucine  (cytoplasm)

17307. PAS_chr1-1_0345 folding into c
   PAS_chr1-1_0345_peptide -> PAS_chr1-1_0345_folding  (cytoplasm)

17308. PAS_chr1-1_0345 Misfolding
   PAS_chr1-1_0345_folding -> PAS_chr1-1_0345_misfolding  (cytoplasm)

17309. PAS_chr1-1_0345 Misfolding
   PAS_chr1-1_0345_misfolding -> PAS_chr1-1_0345_subunit  (cytoplasm)

17310. r_PAS_chr1-1_0345_subunit_degradation
   386 H2O + 386 ATP + PAS_chr1-1_0345_subunit -> 386 H+ + 386 Phosphate + 12 L-Glutamine + 29 L-Glutamate + 386 ADP + 3 L-Methionine + 12 L-Serine + 28 L-Alanine + 17 L-Aspartate + 20 Glycine + 4 L-Asparagine + 21 L-Arginine + 2 L-Tryptophan + 14 L-Phenylalanine + 27 L-Lysine + 18 L-Tyrosine + 18 L-Threonine + L-Cysteine + 23 L-Leucine + 8 L-Histidine + 15 L-Valine + 11 L-Proline + 15 L-Isoleucine  (cytoplasm)

17311. PAS_chr1-1_0363 folding into c
   PAS_chr1-1_0363_peptide -> PAS_chr1-1_0363_folding  (cytoplasm)

17312. PAS_chr1-1_0363 Misfolding
   PAS_chr1-1_0363_folding -> PAS_chr1-1_0363_misfolding  (cytoplasm)

17313. PAS_chr1-1_0363 Misfolding
   PAS_chr1-1_0363_misfolding -> PAS_chr1-1_0363_subunit  (cytoplasm)

17314. r_PAS_chr1-1_0363_subunit_degradation
   2167 H2O + 2167 ATP + PAS_chr1-1_0363_subunit -> 2167 H+ + 2167 Phosphate + 70 L-Glutamine + 111 L-Glutamate + 2167 ADP + 29 L-Methionine + 190 L-Serine + 81 L-Alanine + 121 L-Aspartate + 81 Glycine + 94 L-Asparagine + 75 L-Arginine + 10 L-Tryptophan + 74 L-Phenylalanine + 87 L-Lysine + 52 L-Tyrosine + 92 L-Threonine + 20 L-Cysteine + 204 L-Leucine + 28 L-Histidine + 87 L-Valine + 59 L-Proline + 103 L-Isoleucine  (cytoplasm)

17315. PAS_chr1-1_0364 folding into c
   PAS_chr1-1_0364_peptide -> PAS_chr1-1_0364_folding  (cytoplasm)

17316. PAS_chr1-1_0364 Misfolding
   PAS_chr1-1_0364_folding -> PAS_chr1-1_0364_misfolding  (cytoplasm)

17317. PAS_chr1-1_0364 Misfolding
   PAS_chr1-1_0364_misfolding -> PAS_chr1-1_0364_subunit  (cytoplasm)

17318. r_PAS_chr1-1_0364_subunit_degradation
   306 H2O + 306 ATP + PAS_chr1-1_0364_subunit -> 306 H+ + 306 Phosphate + 9 L-Glutamine + 19 L-Glutamate + 306 ADP + 4 L-Methionine + 15 L-Serine + 9 L-Alanine + 16 L-Aspartate + 13 Glycine + 9 L-Asparagine + 12 L-Arginine + 2 L-Tryptophan + 9 L-Phenylalanine + 26 L-Lysine + 10 L-Tyrosine + 14 L-Threonine + 3 L-Cysteine + 19 L-Leucine + 2 L-Histidine + 21 L-Valine + 9 L-Proline + 16 L-Isoleucine  (cytoplasm)

17319. PAS_chr1-1_0382 folding into c
   PAS_chr1-1_0382_peptide -> PAS_chr1-1_0382_folding  (cytoplasm)

17320. PAS_chr1-1_0382 Misfolding
   PAS_chr1-1_0382_folding -> PAS_chr1-1_0382_misfolding  (cytoplasm)

17321. PAS_chr1-1_0382 Misfolding
   PAS_chr1-1_0382_misfolding -> PAS_chr1-1_0382_subunit  (cytoplasm)

17322. r_PAS_chr1-1_0382_subunit_degradation
   248 H2O + 248 ATP + PAS_chr1-1_0382_subunit -> 248 H+ + 248 Phosphate + 6 L-Glutamine + 15 L-Glutamate + 248 ADP + 4 L-Methionine + 12 L-Serine + 8 L-Alanine + 9 L-Aspartate + 12 Glycine + 12 L-Asparagine + 12 L-Arginine + 6 L-Phenylalanine + 18 L-Lysine + 7 L-Tyrosine + 9 L-Threonine + 2 L-Cysteine + 12 L-Leucine + 5 L-Histidine + 23 L-Valine + 3 L-Proline + 17 L-Isoleucine  (cytoplasm)

17323. PAS_chr1-1_0439 folding into c
   PAS_chr1-1_0439_peptide -> PAS_chr1-1_0439_folding  (cytoplasm)

17324. PAS_chr1-1_0439 Misfolding
   PAS_chr1-1_0439_folding -> PAS_chr1-1_0439_misfolding  (cytoplasm)

17325. PAS_chr1-1_0439 Misfolding
   PAS_chr1-1_0439_misfolding -> PAS_chr1-1_0439_subunit  (cytoplasm)

17326. r_PAS_chr1-1_0439_subunit_degradation
   260 H2O + 260 ATP + PAS_chr1-1_0439_subunit -> 260 H+ + 260 Phosphate + 8 L-Glutamine + 16 L-Glutamate + 260 ADP + 2 L-Methionine + 20 L-Serine + 17 L-Alanine + 5 L-Aspartate + 18 Glycine + 5 L-Asparagine + 22 L-Arginine + 2 L-Tryptophan + 7 L-Phenylalanine + 18 L-Lysine + 6 L-Tyrosine + 12 L-Threonine + 2 L-Cysteine + 15 L-Leucine + 5 L-Histidine + 8 L-Valine + 5 L-Proline + 8 L-Isoleucine  (cytoplasm)

17327. PAS_chr1-1_0446 folding into c
   PAS_chr1-1_0446_peptide -> PAS_chr1-1_0446_folding  (cytoplasm)

17328. PAS_chr1-1_0446 Misfolding
   PAS_chr1-1_0446_folding -> PAS_chr1-1_0446_misfolding  (cytoplasm)

17329. PAS_chr1-1_0446 Misfolding
   PAS_chr1-1_0446_misfolding -> PAS_chr1-1_0446_subunit  (cytoplasm)

17330. r_PAS_chr1-1_0446_subunit_degradation
   510 H2O + 510 ATP + PAS_chr1-1_0446_subunit -> 510 H+ + 510 Phosphate + 10 L-Glutamine + 26 L-Glutamate + 510 ADP + 6 L-Methionine + 45 L-Serine + 19 L-Alanine + 26 L-Aspartate + 19 Glycine + 15 L-Asparagine + 13 L-Arginine + 6 L-Tryptophan + 16 L-Phenylalanine + 34 L-Lysine + 11 L-Tyrosine + 27 L-Threonine + 6 L-Cysteine + 36 L-Leucine + 12 L-Histidine + 33 L-Valine + 8 L-Proline + 26 L-Isoleucine  (cytoplasm)

17331. PAS_chr1-3_0034 folding into c
   PAS_chr1-3_0034_peptide -> PAS_chr1-3_0034_folding  (cytoplasm)

17332. PAS_chr1-3_0034 Misfolding
   PAS_chr1-3_0034_folding -> PAS_chr1-3_0034_misfolding  (cytoplasm)

17333. PAS_chr1-3_0034 Misfolding
   PAS_chr1-3_0034_misfolding -> PAS_chr1-3_0034_subunit  (cytoplasm)

17334. r_PAS_chr1-3_0034_subunit_degradation
   440 H2O + 440 ATP + PAS_chr1-3_0034_subunit -> 440 H+ + 440 Phosphate + 11 L-Glutamine + 15 L-Glutamate + 440 ADP + 5 L-Methionine + 26 L-Serine + 36 L-Alanine + 8 L-Aspartate + 26 Glycine + 17 L-Asparagine + 26 L-Arginine + 4 L-Tryptophan + 8 L-Phenylalanine + 28 L-Lysine + 6 L-Tyrosine + 20 L-Threonine + 2 L-Cysteine + 27 L-Leucine + 8 L-Histidine + 29 L-Valine + 16 L-Proline + 22 L-Isoleucine  (cytoplasm)

17335. PAS_chr1-3_0068 folding into c
   PAS_chr1-3_0068_peptide -> PAS_chr1-3_0068_folding  (cytoplasm)

17336. PAS_chr1-3_0068 Misfolding
   PAS_chr1-3_0068_folding -> PAS_chr1-3_0068_misfolding  (cytoplasm)

17337. PAS_chr1-3_0068 Misfolding
   PAS_chr1-3_0068_misfolding -> PAS_chr1-3_0068_subunit  (cytoplasm)

17338. r_PAS_chr1-3_0068_subunit_degradation
   405 H2O + 405 ATP + PAS_chr1-3_0068_subunit -> 405 H+ + 405 Phosphate + 8 L-Glutamine + 27 L-Glutamate + 405 ADP + 8 L-Methionine + 21 L-Serine + 34 L-Alanine + 19 L-Aspartate + 23 Glycine + 14 L-Asparagine + 12 L-Arginine + 17 L-Phenylalanine + 15 L-Lysine + 7 L-Tyrosine + 17 L-Threonine + 24 L-Leucine + 4 L-Histidine + 27 L-Valine + 15 L-Proline + 21 L-Isoleucine  (cytoplasm)

17339. PAS_chr1-3_0101 folding into c
   PAS_chr1-3_0101_peptide -> PAS_chr1-3_0101_folding  (cytoplasm)

17340. PAS_chr1-3_0101 Misfolding
   PAS_chr1-3_0101_folding -> PAS_chr1-3_0101_misfolding  (cytoplasm)

17341. PAS_chr1-3_0101 Misfolding
   PAS_chr1-3_0101_misfolding -> PAS_chr1-3_0101_subunit  (cytoplasm)

17342. r_PAS_chr1-3_0101_subunit_degradation
   318 H2O + 318 ATP + PAS_chr1-3_0101_subunit -> 318 H+ + 318 Phosphate + 12 L-Glutamine + 18 L-Glutamate + 318 ADP + 4 L-Methionine + 20 L-Serine + 18 L-Alanine + 12 L-Aspartate + 20 Glycine + 13 L-Asparagine + 13 L-Arginine + L-Tryptophan + 6 L-Phenylalanine + 2 L-Lysine + 5 L-Tyrosine + 17 L-Threonine + 4 L-Cysteine + 26 L-Leucine + 4 L-Histidine + 28 L-Valine + 8 L-Proline + 15 L-Isoleucine  (cytoplasm)

17343. PAS_chr1-3_0115 folding into c
   PAS_chr1-3_0115_peptide -> PAS_chr1-3_0115_folding  (cytoplasm)

17344. PAS_chr1-3_0115 Misfolding
   PAS_chr1-3_0115_folding -> PAS_chr1-3_0115_misfolding  (cytoplasm)

17345. PAS_chr1-3_0115 Misfolding
   PAS_chr1-3_0115_misfolding -> PAS_chr1-3_0115_subunit  (cytoplasm)

17346. r_PAS_chr1-3_0115_subunit_degradation
   315 H2O + 315 ATP + PAS_chr1-3_0115_subunit -> 315 H+ + 315 Phosphate + 7 L-Glutamine + 23 L-Glutamate + 315 ADP + 6 L-Methionine + 10 L-Serine + 27 L-Alanine + 10 L-Aspartate + 17 Glycine + 4 L-Asparagine + 21 L-Arginine + 9 L-Phenylalanine + 18 L-Lysine + 7 L-Tyrosine + 13 L-Threonine + L-Cysteine + 18 L-Leucine + 3 L-Histidine + 27 L-Valine + 10 L-Proline + 13 L-Isoleucine  (cytoplasm)

17347. PAS_chr1-3_0151 folding into c
   PAS_chr1-3_0151_peptide -> PAS_chr1-3_0151_folding  (cytoplasm)

17348. PAS_chr1-3_0151 Misfolding
   PAS_chr1-3_0151_folding -> PAS_chr1-3_0151_misfolding  (cytoplasm)

17349. PAS_chr1-3_0151 Misfolding
   PAS_chr1-3_0151_misfolding -> PAS_chr1-3_0151_subunit  (cytoplasm)

17350. r_PAS_chr1-3_0151_subunit_degradation
   1380 H2O + 1380 ATP + PAS_chr1-3_0151_subunit -> 1380 H+ + 1380 Phosphate + 34 L-Glutamine + 66 L-Glutamate + 1380 ADP + 16 L-Methionine + 107 L-Serine + 43 L-Alanine + 62 L-Aspartate + 18 Glycine + 65 L-Asparagine + 43 L-Arginine + 8 L-Tryptophan + 72 L-Phenylalanine + 82 L-Lysine + 37 L-Tyrosine + 48 L-Threonine + 18 L-Cysteine + 149 L-Leucine + 15 L-Histidine + 66 L-Valine + 29 L-Proline + 85 L-Isoleucine  (cytoplasm)

17351. PAS_chr1-3_0193 folding into c
   PAS_chr1-3_0193_peptide -> PAS_chr1-3_0193_folding  (cytoplasm)

17352. PAS_chr1-3_0193 Misfolding
   PAS_chr1-3_0193_folding -> PAS_chr1-3_0193_misfolding  (cytoplasm)

17353. PAS_chr1-3_0193 Misfolding
   PAS_chr1-3_0193_misfolding -> PAS_chr1-3_0193_subunit  (cytoplasm)

17354. r_PAS_chr1-3_0193_subunit_degradation
   425 H2O + 425 ATP + PAS_chr1-3_0193_subunit -> 425 H+ + 425 Phosphate + 14 L-Glutamine + 22 L-Glutamate + 425 ADP + 7 L-Methionine + 26 L-Serine + 22 L-Alanine + 24 L-Aspartate + 15 Glycine + 16 L-Asparagine + 15 L-Arginine + 4 L-Tryptophan + 12 L-Phenylalanine + 31 L-Lysine + 12 L-Tyrosine + 11 L-Threonine + 10 L-Cysteine + 24 L-Leucine + 8 L-Histidine + 19 L-Valine + 13 L-Proline + 23 L-Isoleucine  (cytoplasm)

17355. PAS_chr1-3_0258 folding into c
   PAS_chr1-3_0258_peptide -> PAS_chr1-3_0258_folding  (cytoplasm)

17356. PAS_chr1-3_0258 Misfolding
   PAS_chr1-3_0258_folding -> PAS_chr1-3_0258_misfolding  (cytoplasm)

17357. PAS_chr1-3_0258 Misfolding
   PAS_chr1-3_0258_misfolding -> PAS_chr1-3_0258_subunit  (cytoplasm)

17358. r_PAS_chr1-3_0258_subunit_degradation
   514 H2O + 514 ATP + PAS_chr1-3_0258_subunit -> 514 H+ + 514 Phosphate + 29 L-Glutamine + 31 L-Glutamate + 514 ADP + 9 L-Methionine + 27 L-Serine + 21 L-Alanine + 26 L-Aspartate + 19 Glycine + 25 L-Asparagine + 16 L-Arginine + 14 L-Phenylalanine + 21 L-Lysine + 4 L-Tyrosine + 13 L-Threonine + 5 L-Cysteine + 47 L-Leucine + 6 L-Histidine + 25 L-Valine + 29 L-Proline + 30 L-Isoleucine  (cytoplasm)

17359. PAS_chr1-3_0300 folding into c
   PAS_chr1-3_0300_peptide -> PAS_chr1-3_0300_folding  (cytoplasm)

17360. PAS_chr1-3_0300 Misfolding
   PAS_chr1-3_0300_folding -> PAS_chr1-3_0300_misfolding  (cytoplasm)

17361. PAS_chr1-3_0300 Misfolding
   PAS_chr1-3_0300_misfolding -> PAS_chr1-3_0300_subunit  (cytoplasm)

17362. r_PAS_chr1-3_0300_subunit_degradation
   178 H2O + 178 ATP + PAS_chr1-3_0300_subunit -> 178 H+ + 178 Phosphate + L-Glutamine + 4 L-Glutamate + 178 ADP + 7 L-Methionine + 10 L-Serine + 14 L-Alanine + 5 L-Aspartate + 17 Glycine + 8 L-Asparagine + 9 L-Arginine + 2 L-Tryptophan + 3 L-Phenylalanine + 12 L-Lysine + 2 L-Tyrosine + 3 L-Threonine + 2 L-Cysteine + 9 L-Leucine + 15 L-Valine + 7 L-Proline + 8 L-Isoleucine  (cytoplasm)

17363. PAS_chr1-4_0063 folding into c
   PAS_chr1-4_0063_peptide -> PAS_chr1-4_0063_folding  (cytoplasm)

17364. PAS_chr1-4_0063 Misfolding
   PAS_chr1-4_0063_folding -> PAS_chr1-4_0063_misfolding  (cytoplasm)

17365. PAS_chr1-4_0063 Misfolding
   PAS_chr1-4_0063_misfolding -> PAS_chr1-4_0063_subunit  (cytoplasm)

17366. r_PAS_chr1-4_0063_subunit_degradation
   410 H2O + 410 ATP + PAS_chr1-4_0063_subunit -> 410 H+ + 410 Phosphate + 5 L-Glutamine + 13 L-Glutamate + 410 ADP + 5 L-Methionine + 39 L-Serine + 23 L-Alanine + 24 L-Aspartate + 19 Glycine + 10 L-Asparagine + 11 L-Arginine + 11 L-Tryptophan + 9 L-Phenylalanine + 23 L-Lysine + 5 L-Tyrosine + 22 L-Threonine + 5 L-Cysteine + 31 L-Leucine + 9 L-Histidine + 27 L-Valine + 9 L-Proline + 17 L-Isoleucine  (cytoplasm)

17367. PAS_chr1-4_0117 folding into c
   PAS_chr1-4_0117_peptide -> PAS_chr1-4_0117_folding  (cytoplasm)

17368. PAS_chr1-4_0117 Misfolding
   PAS_chr1-4_0117_folding -> PAS_chr1-4_0117_misfolding  (cytoplasm)

17369. PAS_chr1-4_0117 Misfolding
   PAS_chr1-4_0117_misfolding -> PAS_chr1-4_0117_subunit  (cytoplasm)

17370. r_PAS_chr1-4_0117_subunit_degradation
   254 H2O + 254 ATP + PAS_chr1-4_0117_subunit -> 254 H+ + 254 Phosphate + 5 L-Glutamine + 7 L-Glutamate + 254 ADP + 6 L-Methionine + 12 L-Serine + 15 L-Alanine + 18 L-Aspartate + 13 Glycine + 8 L-Asparagine + 9 L-Arginine + 2 L-Tryptophan + 5 L-Phenylalanine + 16 L-Lysine + 10 L-Tyrosine + 13 L-Threonine + L-Cysteine + 22 L-Leucine + 6 L-Histidine + 15 L-Valine + 5 L-Proline + 9 L-Isoleucine  (cytoplasm)

17371. PAS_chr1-4_0235 folding into c
   PAS_chr1-4_0235_peptide -> PAS_chr1-4_0235_folding  (cytoplasm)

17372. PAS_chr1-4_0235 Misfolding
   PAS_chr1-4_0235_folding -> PAS_chr1-4_0235_misfolding  (cytoplasm)

17373. PAS_chr1-4_0235 Misfolding
   PAS_chr1-4_0235_misfolding -> PAS_chr1-4_0235_subunit  (cytoplasm)